SRR9222460.asm1 (Gibbons-Lab/2021_microbiome_course_data): Alternate Carbon, Levulinate Metabolism
Organism: an organism or community that the file does not name
7 reactions and 1 gene.
The model file names no subsystems; reactions are grouped by the subsystem or pathway that their identifiers have in BiGG, VMH, KEGG or MetaCyc, so a group may be only a fragment of its pathway.

1. Levulinate CoA ligase
   4 Oxopentanoate + ATP + Coenzyme A => 4 Oxopentanoyl CoA + AMP + Diphosphate  (cytosol)

2. 4 Oxopentanoyl CoA 4 dehydrogenase (NAD)
   4 Oxopentanoyl CoA + H+ + Nicotinamide adenine dinucleotide - reduced => 4 Hydroxypentanoyl CoA + Nicotinamide adenine dinucleotide  (cytosol)
   Genes: k141_109_78

3. 4 Hydroxypentanoyl CoA kinase
   4 Hydroxypentanoyl CoA + ATP => 4 Phosphooxypentanoyl CoA + ADP + H+  (cytosol)

4. 4 (Phosphooxy pentanoyl CoA mutase
   4 Phosphooxypentanoyl CoA => 3 Pentenoyl CoA + Phosphate  (cytosol)

5. 4 (Phosphooxy pentanoyl CoA mutase
   3 Pentenoyl CoA <=> 2 Pentenoyl CoA  (cytosol)

6. 4 (Phosphooxy pentanoyl CoA mutase
   2 Pentenoyl CoA + H2O => 3-Hydroxypentoyl-CoA  (cytosol)

7. 4 Oxopentanoyl CoA 4 dehydrogenase (NADP)
   4 Oxopentanoyl CoA + H+ + Nicotinamide adenine dinucleotide phosphate - reduced => 4 Hydroxypentanoyl CoA + Nicotinamide adenine dinucleotide phosphate  (cytosol)
   Genes: k141_109_78